One subsystem of SRR9220107.asm1 (Gibbons-Lab/2021_microbiome_course_data), a genome-scale metabolic model of an organism or community that the file does not name: 20 reactions and 46 genes.
The model file names no subsystems; reactions are grouped by the subsystem or pathway that their identifiers have in BiGG, VMH, KEGG or MetaCyc, so a group may be only a fragment of its pathway.

reaction | equation | compartment | EC | gene rule | PMID
AADb | Acetate + ATP <=> Acetyl-adenylate + Diphosphate | cytosol | - | k141_38_135 | -
AADa | Acetyl-adenylate + CoA <=> Acetyl-CoA + AMP | cytosol | - | k141_38_135 | -
Acetaldehyde dehydrogenase (acetylating) | Acetaldehyde + CoA + NAD+ <=> Acetyl-CoA + H+ + NADH | cytosol | 1.2.1.10 | k141_115_23 or k141_226_10 or k141_253_7 or k141_79_14 | -
Phosphotransacetylase | Acetyl-CoA + Phosphate <=> Acetyl phosphate + CoA | cytosol | 2.3.1.8 | k141_118_4 or k141_253_4 or k141_99_110 | -
Acetate kinase | Acetate + ATP <=> Acetyl phosphate + ADP | cytosol | 2.7.2.1, 2.7.2.15 | k141_122_9 or k141_252_77 or k141_92_20 or k141_99_109 | -
Succinyl-CoA:acetate CoA transferase | Acetate + Succinyl-CoA <=> Acetyl-CoA + Succinate | cytosol | 2.8.3.18 | k141_57_4 | -
2-alpha-Hydroxyethylthiamine diphosphate lipoamide | Hydroxy ethyl Thiamin diphosphate + Lipoamide <=> S-Acetyldihydrolipoamide + Thiamine diphosphate | cytosol | - | k141_247_23 | -
Acetyl-CoA synthetase | Acetate + ATP + CoA => Acetyl-CoA + AMP + Diphosphate | cytosol | 6.2.1.1 | k141_38_135 | -
Alcohol dehydrogenase (L-lactaldehyde) | L-Lactaldehyde + NAD+ <=> H+ + Methylglyoxal + NADH | cytosol | 1.1.1.21, 1.1.1.6, 1.1.1.78 | k141_226_15 or k141_85_28 | -
Aldose reductase (acetol) | Acetol cytosol + H+ + NADPH => (S)-Propane-1,2-diol + NADP+ | cytosol | - | k141_115_24 or k141_122_3 | -
(S)-Malate:(acceptor) oxidoreductase | FAD + L-Malate => FADH2 + Oxaloacetate | cytosol | 1.1.5.4 | k141_99_20 | -
Oxaloacetate decarboxylase | H+ + Oxaloacetate => CO2 + Pyruvate | cytosol | 1.1.1.38, 1.1.1.40, 4.1.1.3 | k141_118_4 or k141_252_76 | -
D-lactate dehydrogenase | D-Lactate + NAD+ <=> H+ + NADH + Pyruvate | cytosol | 1.1.1.28 | k141_170_6 or k141_209_4 or k141_30_3 or k141_48_9 | -
Pyruvate formate lyase | CoA + Pyruvate => Acetyl-CoA + Formate | cytosol | 2.3.1.54 | k141_122_15 or k141_260_60 or k141_40_6 or (k141_119_77 and k141_119_78) or (k141_122_15 and k141_122_16) or (k141_122_16 and k141_5_56) or (k141_260_60 and k141_40_7) or (k141_40_6 and k141_40_7) or (k141_40_7 and k141_92_19) or (k141_5_56 and k141_5_57) or (k141_260_60 and k141_40_6 and k141_40_7) | -
Pyruvate flavodoxin oxidoreductase | CoA + Flavodoxin (oxidized) - obsolete + H+ + Pyruvate => Acetyl-CoA + CO2 + Flavodoxin (reduced) - obsolete | cytosol | 1.2.7.-, 1.2.7.1 | (k141_209_7 and k141_236_38) or (k141_209_7 and k141_57_30) | -
D-Lactaldehyde NAD+ oxidoreductase (glutathione-formylating) | Reduced glutathione + D-Lactaldehyde + NAD+ <=> H+ + (R)-S-Lactoylglutathione + NADH | cytosol | - | k141_226_15 | -
L LACD | 2 Ferricytochrome c C42H52FeN8O6S2 + L-Lactate => 2 Ferrocytochrome c C42H53FeN8O6S2 + Pyruvate | cytosol | - | k141_259_58 | -
Sodium transport out via ABC system | ATP [cytosol] + H2O [cytosol] + Sodium [cytosol] => ADP [cytosol] + H+ [cytosol] + Sodium [extracellular space] + Phosphate [cytosol] | several | 3.6.3.15, 3.6.3.7 | k141_152_152 | -
Alcohol dehydrogenase  reverse rxn  acetaldehyde   ethanol | Acetaldehyde + H+ + NADH <=> Ethanol + NAD+ | cytosol | 1.1.1.1, 1.1.1.71 | k141_128_22 or k141_130_10 or k141_188_5 or k141_225_11 or k141_226_15 or k141_260_24 or k141_61_22 | -
Alcohol dehydrogenase (ethanol) | Ethanol + NAD+ <=> Acetaldehyde + H+ + NADH | cytosol | 1.1.1.1, 1.1.1.71 | k141_122_3 or k141_130_10 or k141_225_11 or k141_226_15 or k141_253_9 or k141_79_14 | -

Subsystem: Pyruvate metabolism